Fatty Acid Metabolism (SMP0531576)

Organism: Escherichia coli DORA_B_14
Category: Metabolite Pathway / Metabolic
Propagated by homology from SMP0000817

Summary:
Fatty acid metabolism is also known as beta-oxidation. During beta-oxidation, acetyl-CoA is produced which can be used in the citric acid cycle. When ATP is needed, ATP may be generated by increasing fatty acid metabolism. Therefore fatty acids constitute a large energy source for organisms since it can be a source of generated ATP when needed. Fatty acid metabolism is essentially the reverse reaction of fatty acid synthesis which is essential for cellular processes since the membrane is mostly made up of fatty acids.

References:
PMID 3277952, PMID 9278503, PMID 16738553, PMID 2832401, PMID 1505031, PMID 8905232, PMID 3076376, PMID 9205837, PMID 14996818, PMID 1556094, PMID 7592873, PMID 1364817, PMID 8075395